Phenylalanine, tyrosine and tryptophan biosynthesis in Lachnoclostridium sp. An118 (metagenomic species pangenome msp_1628)
Subsystem of Gut microbiome atlas model msp_1628, a genome-scale metabolic model of Lachnoclostridium sp. An118 (metagenomic species pangenome msp_1628). It holds 9 reactions.
The model file names no subsystems; reactions are grouped by the subsystem or pathway that their identifiers have in BiGG, VMH, KEGG or MetaCyc, so a group may be only a fragment of its pathway.

- Oxaloacetate + Pretyrosine <=> L-Aspartate + Prephenate in the cytosol. L-Aspartate:2-oxoglutarate aminotransferase (EC 2.6.1.57, 2.6.1.78), no gene assigned.
- 2-Oxoglutarate + Pretyrosine <=> L-Glutamate + Prephenate in the cytosol. L-arogenate:2-oxoglutarate aminotransferase (EC 2.6.1.79), no gene assigned.
- H2O + Phosphoenolpyruvate + D-Erythrose4-phosphate => Phosphate + H+ + DAHP in the cytosol. Phosphoenolpyruvate:D-erythrose-4-phosphate (EC 2.5.1.54, 4.1.2.15), no gene assigned.
- DAHP => Phosphate + H+ + 5-Dehydroquinate in the cytosol. 2-Dehydro-3-deoxy-D-arabino-heptonate 7-phosphate phosphate-lyase (EC 4.2.3.4, 4.6.1.3), no gene assigned.
- 5-Dehydroquinate => H2O + 3-Dehydroshikimate in the cytosol. 3-Dehydroquinate hydro-lyase (EC 4.2.1.10), no gene assigned.
- NADP + Shikimate <=> NADPH + H+ + 3-Dehydroshikimate in the cytosol. Shikimate:NADP+ 5-oxidoreductase (EC 1.1.1.25, 1.1.1.282), no gene assigned.
- ATP + Shikimate => ADP + 3-phosphoshikimate in the cytosol. ATP:shikimate 3-phosphotransferase (EC 2.7.1.71), no gene assigned.
- Phosphoenolpyruvate + 3-phosphoshikimate <=> Phosphate + H+ + 5-O--1-Carboxyvinyl-3-phosphoshikimate in the cytosol. Phosphoenolpyruvate:3-phosphoshikimate (EC 2.5.1.19), no gene assigned.
- 5-O--1-Carboxyvinyl-3-phosphoshikimate => Phosphate + H+ + Chorismate in the cytosol. 5-O-(1-Carboxyvinyl)-3-phosphoshikimate phosphate-lyase (EC 4.2.3.5), no gene assigned.